Aromatic Compound degradation in an organism or community that the file does not name
Subsystem of SRR9275277.asm1 (Gibbons-Lab/2021_microbiome_course_data), a genome-scale metabolic model of an organism or community that the file does not name. It holds 5 reactions and 1 gene.
The model file names no subsystems; reactions are grouped by the subsystem or pathway that their identifiers have in BiGG, VMH, KEGG or MetaCyc, so a group may be only a fragment of its pathway.

- 4-Hydroxybenzoate + ATP + CoA → 4 hydroxybenoyl CoA + AMP + Diphosphate in the cytosol. 4-hydroxybenzoate--coenzyme A ligase (EC 6.2.1.27), encoded by k141_32_67.
- 4-Hydroxybenzoate + Succinyl-CoA ⇌ 4 hydroxybenoyl CoA + Succinate in the cytosol. Succinyl:4-hydroxybenzoate CoA transferase, no gene assigned.
- CoA + 4 H+ + O-Succinylbenzoyl-CoA ⇌ Benzoyl-CoA + Succinyl-CoA in the cytosol. Benzoylsuccinyl-CoA thiolase, no gene assigned.
- Benzaldehyde + H2O + NAD+ ⇌ Benzoate + 2 H+ + NADH in the cytosol. Benzaldehyde dehydrogenase (EC 1.2.1.28, 1.2.1.29), no gene assigned.
- ATP + Benzoate + CoA + 4 H+ → AMP + Benzoyl-CoA + Diphosphate in the cytosol. Benzoate CoA ligase (EC 6.2.1.25), encoded by k141_32_67.